Path2Models BMID000000142263: Valine, leucine and isoleucine degradation
Organism: Streptococcus pneumoniae (strain ST556)
11 reactions and 7 genes.
The model assigns no subsystems; reactions are grouped by the KEGG pathway of their KEGG reaction, so a group may be only a fragment of its pathway. Arrows are two-way because the pipeline did not curate directions.

1. acetyl-CoA:acetoacetyl-CoA C-acetyltransferase (thioester-hydrolysing, carboxymethyl-forming) (MNXR2982_i), EC 2.3.3.10, 4.1.3.5
   H(+) + CoA + (3S)-3-hydroxy-3-methylglutaryl-CoA(5-) <-> acetoacetyl-CoA(4-) + H2O + acetyl-CoA(4-)  (intracellular)
   Genes: MYY_1646

2. L-Isoleucine:oxygen oxidoreductase (deaminating) (MNXR5949_i), EC 1.4.3.2
   H2O + L-isoleucine zwitterion + dioxygen <-> NH4(+) + hydrogen peroxide + (S)-3-methyl-2-oxovalerate  (intracellular)
   Genes: MYY_1343

3. L-Isoleucine:2-oxoglutarate aminotransferase (MNXR31743_i), EC 2.6.1.42, 2.6.1.67
   2-oxoglutarate + L-isoleucine zwitterion <-> (S)-3-methyl-2-oxovalerate + L-glutamate  (intracellular)
   Genes: MYY_1343

4. R07603 (MNXR60447_i), EC 1.2.4.4
   2 H(+) + (S)-3-methyl-2-oxovalerate + Thiamine diphosphate <-> CO(2) + 2-Methyl-1-hydroxybutyl-TPP  (intracellular)
   Genes: MYY_1189

5. R07604 (MNXR60448_i), EC 1.2.4.4
   H(+) + [Dihydrolipoyllysine-residue (2-methylpropanoyl)transferase] S-(2-methylbutanoyl)dihydrolipoyllysine + Thiamine diphosphate <-> 2-Methyl-1-hydroxybutyl-TPP + Enzyme N6-(lipoyl)lysine  (intracellular)
   Genes: MYY_1189

6. enzyme N6-(dihydrolipoyl)lysine:NAD+ oxidoreductase (MNXR60456_i), EC 1.8.1.4
   H(+) + NADH(2-) + Enzyme N6-(lipoyl)lysine <-> dihydrolipoylprotein + NAD(+)  (intracellular)
   Genes: MYY_1189 or MYY_1190 or MYY_1191 or MYY_1192

7. (S)-2-methylbutanoyl-CoA:enzyme N6-(dihydrolipoyl)lysine S-(2-methylbutanoyl)transferase (MNXR59455_i), EC 2.3.1.168
   dihydrolipoylprotein + 2-methylbutanoyl-CoA <-> CoA + [Dihydrolipoyllysine-residue (2-methylpropanoyl)transferase] S-(2-methylbutanoyl)dihydrolipoyllysine  (intracellular)
   Genes: MYY_1189

8. L-leucine:NAD+ oxidoreductase (deaminating) (MNXR5732_i), EC 1.4.1.9
   H(+) + NADH(2-) + NH4(+) + 4-methyl-2-oxopentanoate <-> L-leucine zwitterion + H2O + NAD(+)  (intracellular)
   Genes: MYY_1343

9. L-Leucine:2-oxoglutarate aminotransferase (MNXR31792_i), EC 2.6.1.42, 2.6.1.6, 2.6.1.67
   4-methyl-2-oxopentanoate + L-glutamate <-> L-leucine zwitterion + 2-oxoglutarate  (intracellular)
   Genes: MYY_1343

10. L-Valine:2-oxoglutarate aminotransferase (MNXR32586_i), EC 2.6.1.42, 2.6.1.6
   3-methyl-2-oxobutanoate + L-glutamate <-> L-valine zwitterion + 2-oxoglutarate  (intracellular)
   Genes: MYY_1343 or MYY_1916

11. L-Valine:NAD+ oxidoreductase(deaminating) (MNXR14818_i), EC 1.4.1.23, 1.4.1.9
   H(+) + NADH(2-) + NH4(+) + 3-methyl-2-oxobutanoate <-> L-valine zwitterion + H2O + NAD(+)  (intracellular)
   Genes: MYY_1343 or MYY_1916